# Metabolic pathways - Chlamydia suis (part 2 of 3)
KEGG pathway csui01100
Organism: Chlamydia suis (Prokaryotes > Bacteria > Chlamydiota > Chlamydia)
Genes are placed on KEGG's reference pathway by orthology. The organism may not use every step.

Riboflavin biosynthesis, plants and bacteria, GTP => riboflavin/FMN/FAD (module M00125, partly present):
3. 5-Amino-6-(5'-phosphoribosylamino)uracil <=> 5-Amino-6-(5'-phospho-D-ribitylamino)uracil. 5-Amino-6-(5'-phospho-D-ribitylamino)uracil + NADP+ <=> 5-Amino-6-(5'-phosphoribosylamino)uracil + NADPH + H+ (R03458, EC 1.1.1.193). Catalysed by diaminohydroxyphosphoribosylaminopyrimidine deaminase / 5-amino-6-(5-phosphoribosylamino)uracil reductase: ribD.
4. 5-Amino-6-(5'-phospho-D-ribitylamino)uracil <=> 5-Amino-6-(1-D-ribitylamino)uracil. Reaction R07280. No gene is listed for this step.
5. New starting compound: D-Ribulose 5-phosphate <=> L-3,4-Dihydroxybutan-2-one 4-phosphate. D-Ribulose 5-phosphate <=> L-3,4-Dihydroxybutan-2-one 4-phosphate + Formate (R07281, EC 4.1.99.12). Catalysed by 3,4-dihydroxy 2-butanone 4-phosphate synthase / GTP cyclohydrolase II: ribA.
6. 5-Amino-6-(1-D-ribitylamino)uracil + L-3,4-Dihydroxybutan-2-one 4-phosphate <=> 6,7-Dimethyl-8-(D-ribityl)lumazine. 5-Amino-6-(1-D-ribitylamino)uracil + L-3,4-Dihydroxybutan-2-one 4-phosphate <=> 6,7-Dimethyl-8-(D-ribityl)lumazine + 2 H2O + Orthophosphate (R04457, EC 2.5.1.78). Catalysed by 6,7-dimethyl-8-ribityllumazine synthase: ribH (Chls_115).
7. 6,7-Dimethyl-8-(D-ribityl)lumazine <=> Riboflavin. 2 6,7-Dimethyl-8-(D-ribityl)lumazine <=> Riboflavin + 5-Amino-6-(1-D-ribitylamino)uracil (R00066, EC 2.5.1.9). Catalysed by riboflavin synthase: ribC (Chls_736).
8. Riboflavin <=> FMN. ATP + Riboflavin <=> ADP + FMN (R00549, EC 2.7.1.26). Catalysed by riboflavin kinase / FMN adenylyltransferase: ribF (Chls_390).
9. FMN <=> FAD. ATP + FMN <=> Diphosphate + FAD (R00161, EC 2.7.7.2). Catalysed by riboflavin kinase / FMN adenylyltransferase: ribF.

KDO2-lipid A biosynthesis, Raetz pathway, LpxL-LpxM type (module M00060, partly present):
1. UDP-N-acetyl-alpha-D-glucosamine <=> UDP-3-O-(3-hydroxytetradecanoyl)-N-acetylglucosamine. (3R)-3-Hydroxytetradecanoyl-[acyl-carrier protein] + UDP-N-acetyl-alpha-D-glucosamine <=> Acyl-carrier protein + UDP-3-O-(3-hydroxytetradecanoyl)-N-acetylglucosamine (R04567, EC 2.3.1.129). Catalysed by UDP-N-acetylglucosamine acyltransferase: lpxA (Chls_878).
2. UDP-3-O-(3-hydroxytetradecanoyl)-N-acetylglucosamine <=> UDP-3-O-(3-hydroxytetradecanoyl)-D-glucosamine. UDP-3-O-(3-hydroxytetradecanoyl)-N-acetylglucosamine + H2O <=> UDP-3-O-(3-hydroxytetradecanoyl)-D-glucosamine + Acetate (R04587, EC 3.5.1.108). Catalysed by UDP-3-O-[3-hydroxymyristoyl] N-acetylglucosamine deacetylase: lpxC (Chls_880).
3. UDP-3-O-(3-hydroxytetradecanoyl)-D-glucosamine <=> UDP-2,3-bis(3-hydroxytetradecanoyl)glucosamine. UDP-3-O-(3-hydroxytetradecanoyl)-D-glucosamine + (3R)-3-Hydroxytetradecanoyl-[acyl-carrier protein] <=> UDP-2,3-bis(3-hydroxytetradecanoyl)glucosamine + Acyl-carrier protein (R04550, EC 2.3.1.191). Catalysed by UDP-3-O-[3-hydroxymyristoyl] glucosamine N-acyltransferase: lpxD (Chls_558).
4. UDP-2,3-bis(3-hydroxytetradecanoyl)glucosamine <=> Lipid X. Reaction R04549. No gene is listed for this step.
5. UDP-2,3-bis(3-hydroxytetradecanoyl)glucosamine + Lipid X <=> Lipid A disaccharide. UDP-2,3-bis(3-hydroxytetradecanoyl)glucosamine + Lipid X <=> UDP + Lipid A disaccharide (R04606, EC 2.4.1.182). Catalysed by lipid-A-disaccharide synthase: lpxB (Chls_742).
6. Lipid A disaccharide <=> 2,3,2'3'-Tetrakis(3-hydroxytetradecanoyl)-D-glucosaminyl-1,6-beta-D-glucosamine 1,4'-bisphosphate. ATP + Lipid A disaccharide <=> ADP + 2,3,2'3'-Tetrakis(3-hydroxytetradecanoyl)-D-glucosaminyl-1,6-beta-D-glucosamine 1,4'-bisphosphate (R04657, EC 2.7.1.130). Catalysed by tetraacyldisaccharide 4'-kinase: lpxK (Chls_733).
7. 2,3,2'3'-Tetrakis(3-hydroxytetradecanoyl)-D-glucosaminyl-1,6-beta-D-glucosamine 1,4'-bisphosphate <=> 3-Deoxy-D-manno-octulosonyl-lipid IV(A). 2,3,2'3'-Tetrakis(3-hydroxytetradecanoyl)-D-glucosaminyl-1,6-beta-D-glucosamine 1,4'-bisphosphate + CMP-3-deoxy-D-manno-octulosonate <=> 3-Deoxy-D-manno-octulosonyl-lipid IV(A) + CMP (R04658, EC 2.4.99.12). Catalysed by 3-deoxy-D-manno-octulosonic-acid transferase: gseA (Chls_519).
8. 3-Deoxy-D-manno-octulosonyl-lipid IV(A) <=> KDO2-lipid IVA. 3-Deoxy-D-manno-octulosonyl-lipid IV(A) + CMP-3-deoxy-D-manno-octulosonate <=> KDO2-lipid IVA + CMP (R05074, EC 2.4.99.13). Catalysed by 3-deoxy-D-manno-octulosonic-acid transferase: gseA.
9. KDO2-lipid IVA <=> Lauroyl-KDO2-lipid IV(A). Dodecanoyl-[acyl-carrier protein] + KDO2-lipid IVA <=> Lauroyl-KDO2-lipid IV(A) + Acyl-carrier protein (R05146, EC 2.3.1.241). Catalysed by Kdo2-lipid IVA lauroyltransferase/acyltransferase: htrB (Chls_304).
10. Lauroyl-KDO2-lipid IV(A) <=> KDO2-lipid A. Reaction R05075. No gene is listed for this step.

Gluconeogenesis, oxaloacetate => fructose-6P (module M00003, partly present):
1. Oxaloacetate <=> Phosphoenolpyruvate. GTP + Oxaloacetate <=> GDP + Phosphoenolpyruvate + CO2 (R00431, EC 4.1.1.32). Catalysed by phosphoenolpyruvate carboxykinase (GTP): pckA (Chls_090). Alternatively: ITP + Oxaloacetate <=> IDP + Phosphoenolpyruvate + CO2 (R00726, EC 4.1.1.32). Catalysed by phosphoenolpyruvate carboxykinase (GTP): pckA.
2. Phosphoenolpyruvate <=> 2-Phospho-D-glycerate. Reaction R00658 (eno), as in step 5 of module M00002.
3. 2-Phospho-D-glycerate <=> 3-Phospho-D-glycerate. Reaction R01518 (pgmA), as in step 4 of module M00002.
4. 3-Phospho-D-glycerate <=> 3-Phospho-D-glyceroyl phosphate. Reaction R01512 (pgk), as in step 3 of module M00002.
5. 3-Phospho-D-glyceroyl phosphate <=> D-Glyceraldehyde 3-phosphate. Reaction R01061 (gapA), as in step 2 of module M00002.
6. D-Glyceraldehyde 3-phosphate <=> Glycerone phosphate. Reaction R01015 (tpiA), as in step 1 of module M00002.
7. Glycerone phosphate + D-Glyceraldehyde 3-phosphate <=> D-Fructose 1,6-bisphosphate. Reaction R01068 (dhnA), as in step 5 of module M00165.
8. D-Fructose 1,6-bisphosphate <=> D-Fructose 6-phosphate. Reaction R00762. No gene is listed for this step.

C5 isoprenoid biosynthesis, non-mevalonate pathway (module M00096, partly present):
1. D-Glyceraldehyde 3-phosphate + Pyruvate <=> 1-Deoxy-D-xylulose 5-phosphate. Pyruvate + D-Glyceraldehyde 3-phosphate <=> 1-Deoxy-D-xylulose 5-phosphate + CO2 (R05636, EC 2.2.1.7). Catalysed by 1-deoxy-D-xylulose-5-phosphate synthase: dxs (Chls_655).
2. 1-Deoxy-D-xylulose 5-phosphate <=> 2-C-Methyl-D-erythritol 4-phosphate. 2-C-Methyl-D-erythritol 4-phosphate + NADP+ <=> 1-Deoxy-D-xylulose 5-phosphate + NADPH + H+ (R05688, EC 1.1.1.267). Catalysed by 1-deoxy-D-xylulose-5-phosphate reductoisomerase: dxr (Chls_368).
3. 2-C-Methyl-D-erythritol 4-phosphate <=> 4-(Cytidine 5'-diphospho)-2-C-methyl-D-erythritol. 2-C-Methyl-D-erythritol 4-phosphate + CTP <=> 4-(Cytidine 5'-diphospho)-2-C-methyl-D-erythritol + Diphosphate (R05633, EC 2.7.7.60). Catalysed by 2-C-methyl-D-erythritol 4-phosphate cytidylyltransferase: ispD (Chls_804).
4. 4-(Cytidine 5'-diphospho)-2-C-methyl-D-erythritol <=> 2-Phospho-4-(cytidine 5'-diphospho)-2-C-methyl-D-erythritol. 4-(Cytidine 5'-diphospho)-2-C-methyl-D-erythritol + ATP <=> 2-Phospho-4-(cytidine 5'-diphospho)-2-C-methyl-D-erythritol + ADP (R05634, EC 2.7.1.148). Catalysed by 4-diphosphocytidyl-2-C-methyl-D-erythritol kinase: ispE (Chls_207).
5. 2-Phospho-4-(cytidine 5'-diphospho)-2-C-methyl-D-erythritol <=> 2-C-Methyl-D-erythritol 2,4-cyclodiphosphate. 2-Phospho-4-(cytidine 5'-diphospho)-2-C-methyl-D-erythritol <=> 2-C-Methyl-D-erythritol 2,4-cyclodiphosphate + CMP (R05637, EC 4.6.1.12). Catalysed by 2-C-methyl-D-erythritol 2,4-cyclodiphosphate synthase: ispF (Chls_769).
6. 2-C-Methyl-D-erythritol 2,4-cyclodiphosphate <=> 1-Hydroxy-2-methyl-2-butenyl 4-diphosphate. 2-C-Methyl-D-erythritol 2,4-cyclodiphosphate + 2 Reduced ferredoxin <=> 1-Hydroxy-2-methyl-2-butenyl 4-diphosphate + H2O + 2 Oxidized ferredoxin (R08689, EC 1.17.7.1). Catalysed by (E)-4-hydroxy-3-methylbut-2-enyl-diphosphate synthase: gcpE (Chls_353). Alternatively: 1-Hydroxy-2-methyl-2-butenyl 4-diphosphate + H2O + Oxidized flavodoxin <=> 2-C-Methyl-D-erythritol 2,4-cyclodiphosphate + Reduced flavodoxin (R10859, EC 1.17.7.3). Catalysed by (E)-4-hydroxy-3-methylbut-2-enyl-diphosphate synthase: gcpE.
7. 1-Hydroxy-2-methyl-2-butenyl 4-diphosphate <=> Isopentenyl diphosphate. 1-Hydroxy-2-methyl-2-butenyl 4-diphosphate + 2 Reduced ferredoxin + 2 H+ <=> Isopentenyl diphosphate + 2 Oxidized ferredoxin + H2O (R05884, EC 1.17.7.4). Catalysed by 4-hydroxy-3-methylbut-2-en-1-yl diphosphate reductase: ispH (Chls_272).
8. Isopentenyl diphosphate <=> Dimethylallyl diphosphate. Reaction R01123. No gene is listed for this step.

Pimeloyl-ACP biosynthesis, BioC-BioH pathway, malonyl-ACP => pimeloyl-ACP (module M00572, partly present):
1. Malonyl-[acyl-carrier protein] <=> Malonyl-[acp] methyl ester. Reaction R09543. No gene is listed for this step.
2. Malonyl-[acp] methyl ester <=> 3-Ketoglutaryl-[acp] methyl ester. Malonyl-[acp] methyl ester + Malonyl-[acyl-carrier protein] <=> 3-Ketoglutaryl-[acp] methyl ester + CO2 + Acyl-carrier protein (R10115, EC 2.3.1.179). Catalysed by 3-oxoacyl-[acyl-carrier-protein] synthase II: fabF.
3. 3-Ketoglutaryl-[acp] methyl ester <=> 3-Hydroxyglutaryl-[acp] methyl ester. 3-Ketoglutaryl-[acp] methyl ester + NADPH + H+ <=> 3-Hydroxyglutaryl-[acp] methyl ester + NADP+ (R10116, EC 1.1.1.100). Catalysed by 3-oxoacyl-[acyl-carrier protein] reductase: fabG.
4. 3-Hydroxyglutaryl-[acp] methyl ester <=> Enoylglutaryl-[acp] methyl ester. 3-Hydroxyglutaryl-[acp] methyl ester <=> Enoylglutaryl-[acp] methyl ester + H2O (R10117, EC 4.2.1.59). Catalysed by 3-hydroxyacyl-[acyl-carrier-protein] dehydratase: fabZ.
5. Enoylglutaryl-[acp] methyl ester <=> Glutaryl-[acp] methyl ester. Enoylglutaryl-[acp] methyl ester + NADPH + H+ <=> Glutaryl-[acp] methyl ester + NADP+ (R10118, EC 1.3.1.10). Catalysed by enoyl-[acyl-carrier protein] reductase I: fabI.
6. Glutaryl-[acp] methyl ester <=> 3-Ketopimeloyl-[acp] methyl ester. Glutaryl-[acp] methyl ester + Malonyl-[acyl-carrier protein] <=> 3-Ketopimeloyl-[acp] methyl ester + CO2 + Acyl-carrier protein (R10119, EC 2.3.1.179). Catalysed by 3-oxoacyl-[acyl-carrier-protein] synthase II: fabF.
7. 3-Ketopimeloyl-[acp] methyl ester <=> 3-Hydroxypimeloyl-[acp] methyl ester. 3-Ketopimeloyl-[acp] methyl ester + NADPH + H+ <=> 3-Hydroxypimeloyl-[acp] methyl ester + NADP+ (R10120, EC 1.1.1.100). Catalysed by 3-oxoacyl-[acyl-carrier protein] reductase: fabG.
8. 3-Hydroxypimeloyl-[acp] methyl ester <=> Enoylpimeloyl-[acp] methyl ester. 3-Hydroxypimeloyl-[acp] methyl ester <=> Enoylpimeloyl-[acp] methyl ester + H2O (R10121, EC 4.2.1.59). Catalysed by 3-hydroxyacyl-[acyl-carrier-protein] dehydratase: fabZ.
9. Enoylpimeloyl-[acp] methyl ester <=> Pimeloyl-[acyl-carrier protein] methyl ester. Enoylpimeloyl-[acp] methyl ester + NADPH + H+ <=> Pimeloyl-[acyl-carrier protein] methyl ester + NADP+ (R10122, EC 1.3.1.10). Catalysed by enoyl-[acyl-carrier protein] reductase I: fabI.
10. Pimeloyl-[acyl-carrier protein] methyl ester <=> Pimeloyl-[acyl-carrier protein]. Reaction R09725. No gene is listed for this step.

Heme biosynthesis, bacteria, glutamyl-tRNA => coproporphyrin III => heme (module M00926, partly present):
1. L-Glutamyl-tRNA(Glu) <=> (S)-4-Amino-5-oxopentanoate. Reaction R04109 (hemA), as in step 2 of module M00121.
2. (S)-4-Amino-5-oxopentanoate <=> 5-Aminolevulinate. Reaction R02272 (hemL), as in step 3 of module M00121.
3. 5-Aminolevulinate <=> Porphobilinogen. Reaction R00036 (hemB), as in step 4 of module M00121.
4. Porphobilinogen <=> Hydroxymethylbilane. Reaction R00084 (hemC), as in step 5 of module M00121.
5. Hydroxymethylbilane <=> Uroporphyrinogen III. Reaction R03165 (hemD), as in step 6 of module M00121.
6. Uroporphyrinogen III <=> Coproporphyrinogen III. Reaction R03197 (hemE), as in step 7 of module M00121.
7. Coproporphyrinogen III <=> Coproporphyrin III. Coproporphyrinogen III + 3 Oxygen <=> Coproporphyrin III + 3 Hydrogen peroxide (R04178, EC 1.3.3.15). Catalysed by protoporphyrinogen/coproporphyrinogen III oxidase: hemY.
8. Coproporphyrin III <=> Fe-coproporphyrin III. Fe-coproporphyrin III + 2 H+ <=> Coproporphyrin III + Fe2+ (R11329, EC 4.99.1.9). Catalysed by protoporphyrin/coproporphyrin ferrochelatase: hemH.
9. Fe-coproporphyrin III <=> Heme. Reaction R11522. No gene is listed for this step.

Lysine biosynthesis, DAP aminotransferase pathway, aspartate => lysine (module M00527, partly present):
1. L-Aspartate <=> 4-Phospho-L-aspartate. ATP + L-Aspartate <=> ADP + 4-Phospho-L-aspartate (R00480, EC 2.7.2.4). Catalysed by aspartate kinase: lysC (Chls_689).
2. 4-Phospho-L-aspartate <=> L-Aspartate 4-semialdehyde. L-Aspartate 4-semialdehyde + Orthophosphate + NADP+ <=> 4-Phospho-L-aspartate + NADPH + H+ (R02291, EC 1.2.1.11). Catalysed by aspartate-semialdehyde dehydrogenase: asd (Chls_690).
3. L-Aspartate 4-semialdehyde <=> (2S,4S)-4-Hydroxy-2,3,4,5-tetrahydrodipicolinate. L-Aspartate 4-semialdehyde + Pyruvate <=> (2S,4S)-4-Hydroxy-2,3,4,5-tetrahydrodipicolinate + H2O (R10147, EC 4.3.3.7). Catalysed by 4-hydroxy-tetrahydrodipicolinate synthase: dapA (Chls_688).
4. (2S,4S)-4-Hydroxy-2,3,4,5-tetrahydrodipicolinate <=> 2,3,4,5-Tetrahydrodipicolinate. 2,3,4,5-Tetrahydrodipicolinate + NAD+ + H2O <=> (2S,4S)-4-Hydroxy-2,3,4,5-tetrahydrodipicolinate + NADH + H+ (R04198, EC 1.17.1.8). Catalysed by 4-hydroxy-tetrahydrodipicolinate reductase: dapB (Chls_691). Alternatively: 2,3,4,5-Tetrahydrodipicolinate + NADP+ + H2O <=> (2S,4S)-4-Hydroxy-2,3,4,5-tetrahydrodipicolinate + NADPH + H+ (R04199, EC 1.17.1.8). Catalysed by 4-hydroxy-tetrahydrodipicolinate reductase: dapB.
5. 2,3,4,5-Tetrahydrodipicolinate <=> LL-2,6-Diaminoheptanedioate. LL-2,6-Diaminoheptanedioate + 2-Oxoglutarate <=> 2,3,4,5-Tetrahydrodipicolinate + L-Glutamate + H2O (R07613, EC 2.6.1.83). Catalysed by LL-diaminopimelate aminotransferase: dapL (Chls_719).
6. LL-2,6-Diaminoheptanedioate <=> meso-2,6-Diaminoheptanedioate (R02735, EC 5.1.1.7). Catalysed by diaminopimelate epimerase: dapF (Chls_765).
7. meso-2,6-Diaminoheptanedioate <=> L-Lysine. Reaction R00451. No gene is listed for this step.

Shikimate pathway, phosphoenolpyruvate + erythrose-4P => chorismate (module M00022, partly present):
1. Phosphoenolpyruvate + D-Erythrose 4-phosphate <=> 2-Dehydro-3-deoxy-D-arabino-heptonate 7-phosphate. Phosphoenolpyruvate + D-Erythrose 4-phosphate + H2O <=> 2-Dehydro-3-deoxy-D-arabino-heptonate 7-phosphate + Orthophosphate (R01826, EC 2.5.1.54). Catalysed by 3-deoxy-7-phosphoheptulonate synthase: aroG (Chls_710).
2. 2-Dehydro-3-deoxy-D-arabino-heptonate 7-phosphate <=> 3-Dehydroquinate. 2-Dehydro-3-deoxy-D-arabino-heptonate 7-phosphate <=> 3-Dehydroquinate + Orthophosphate (R03083, EC 4.2.3.4). Catalysed by 3-dehydroquinate synthase: aroB (Chls_697).
3. 3-Dehydroquinate <=> 3-Dehydroshikimate. 3-Dehydroquinate <=> 3-Dehydroshikimate + H2O (R03084, EC 4.2.1.10). Catalysed by 3-dehydroquinate dehydratase / shikimate dehydrogenase: aroDE (Chls_698).
4. 3-Dehydroshikimate <=> Shikimate. Shikimate + NADP+ <=> 3-Dehydroshikimate + NADPH + H+ (R02413, EC 1.1.1.25). Catalysed by 3-dehydroquinate dehydratase / shikimate dehydrogenase: aroDE.
5. Shikimate <=> Shikimate 3-phosphate. Reaction R02412. No gene is listed for this step.
6. Shikimate 3-phosphate <=> 5-O-(1-Carboxyvinyl)-3-phosphoshikimate. Phosphoenolpyruvate + Shikimate 3-phosphate <=> Orthophosphate + 5-O-(1-Carboxyvinyl)-3-phosphoshikimate (R03460, EC 2.5.1.19). Catalysed by 3-phosphoshikimate 1-carboxyvinyltransferase: aroA (Chls_694).
7. 5-O-(1-Carboxyvinyl)-3-phosphoshikimate <=> Chorismate. 5-O-(1-Carboxyvinyl)-3-phosphoshikimate <=> Chorismate + Orthophosphate (R01714, EC 4.2.3.5). Catalysed by chorismate synthase: aroC (Chls_696).

Pyrimidine deoxyribonucleotide biosynthesis, UDP => dTTP (module M00938, partly present):
1. UDP <=> dUDP. Reaction R02018 (nrdA, nrdB), as in step 7 of module M00053.
2. dUDP <=> dUTP. Reaction R02331 (ndk), as in step 8 of module M00053.
3. dUTP <=> dUMP. dUTP + H2O <=> dUMP + Diphosphate (R02100, EC 3.6.1.23). Catalysed by dUTP diphosphatase: dut (Chls_609).
4. dUMP <=> dTMP. Reaction R02101 or R06613. No gene is listed for this step.
5. dTMP <=> dTDP. ATP + dTMP <=> ADP + dTDP (R02094, EC 2.7.4.9). Catalysed by dTMP kinase: tmk (Chls_498).
6. dTDP <=> dTTP. ATP + dTDP <=> ADP + dTTP (R02093, EC 2.7.4.6). Catalysed by nucleoside-diphosphate kinase: ndk.

Adenine ribonucleotide degradation, AMP => Urate (module M00958, partly present):
1. AMP <=> IMP. Reaction R00181. No gene is listed for this step.
2. IMP <=> Inosine. IMP + H2O <=> Inosine + Orthophosphate (R01126, EC 3.1.3.5). Catalysed by 5'/3'-nucleotidase: surE (Chls_530).
3. From the substrate of step 1: AMP <=> Adenosine. AMP + H2O <=> Adenosine + Orthophosphate (R00183, EC 3.1.3.5). Catalysed by 5'/3'-nucleotidase: surE.
4. Adenosine <=> Inosine. Adenosine + H2O <=> Inosine + Ammonia (R01560, EC 3.5.4.4). Catalysed by purine-nucleoside/S-methyl-5'-thioadenosine phosphorylase / adenosine deaminase: Multicopper_polyphenol_oxlocus_tagase (Chls_352).
5. Inosine <=> Hypoxanthine. Inosine + Orthophosphate <=> Hypoxanthine + alpha-D-Ribose 1-phosphate (R01863, EC 2.4.2.1). Catalysed by purine-nucleoside/S-methyl-5'-thioadenosine phosphorylase / adenosine deaminase: Multicopper_polyphenol_oxlocus_tagase.
6. Hypoxanthine <=> Xanthine. Reaction R01768 or R01769. No gene is listed for this step.
7. Xanthine <=> Urate. Reaction R02103 or R02107. No gene is listed for this step.

C10-C20 isoprenoid biosynthesis, bacteria (module M00364, partly present):
1. Dimethylallyl diphosphate + Isopentenyl diphosphate <=> Geranyl diphosphate. Dimethylallyl diphosphate + Isopentenyl diphosphate <=> Diphosphate + Geranyl diphosphate (R01658, EC 2.5.1.1). Catalysed by geranylgeranyl diphosphate synthase, type II: ispA (Chls_981).
2. Geranyl diphosphate + Isopentenyl diphosphate <=> trans,trans-Farnesyl diphosphate. Geranyl diphosphate + Isopentenyl diphosphate <=> Diphosphate + trans,trans-Farnesyl diphosphate (R02003, EC 2.5.1.10). Catalysed by geranylgeranyl diphosphate synthase, type II: ispA.
3. trans,trans-Farnesyl diphosphate + Isopentenyl diphosphate <=> Geranylgeranyl diphosphate. trans,trans-Farnesyl diphosphate + Isopentenyl diphosphate <=> Diphosphate + Geranylgeranyl diphosphate (R02061, EC 2.5.1.29). Catalysed by geranylgeranyl diphosphate synthase, type II: ispA.

CMP-KDO biosynthesis, ribulose-5P => CMP-KDO (module M00063, partly present):
1. D-Ribulose 5-phosphate <=> D-Arabinose 5-phosphate. D-Arabinose 5-phosphate <=> D-Ribulose 5-phosphate (R01530, EC 5.3.1.13). Catalysed by arabinose-5-phosphate isomerase: carbohydrate_isomerase (Chls_730).
2. D-Arabinose 5-phosphate <=> 3-Deoxy-D-manno-octulosonate 8-phosphate. 3-Deoxy-D-manno-octulosonate 8-phosphate + Orthophosphate <=> Phosphoenolpyruvate + D-Arabinose 5-phosphate + H2O (R03254, EC 2.5.1.55). Catalysed by 2-dehydro-3-deoxyphosphooctonate aldolase (KDO 8-P synthase): kdsA (Chls_027).
3. 3-Deoxy-D-manno-octulosonate 8-phosphate <=> 3-Deoxy-D-manno-octulosonate. Reaction R03350. No gene is listed for this step.
4. 3-Deoxy-D-manno-octulosonate <=> CMP-3-deoxy-D-manno-octulosonate. CTP + 3-Deoxy-D-manno-octulosonate <=> Diphosphate + CMP-3-deoxy-D-manno-octulosonate (R03351, EC 2.7.7.38). Catalysed by 3-deoxy-manno-octulosonate cytidylyltransferase (CMP-KDO synthetase): kdsB (Chls_492).

C1-unit interconversion, prokaryotes (module M00140, partly present):
1. Tetrahydrofolate <=> 5,10-Methylenetetrahydrofolate. 5,10-Methylenetetrahydrofolate + Glycine + H2O <=> Tetrahydrofolate + L-Serine (R00945, EC 2.1.2.1). Catalysed by glycine hydroxymethyltransferase: glyA (Chls_767).
2. 5,10-Methylenetetrahydrofolate <=> 5,10-Methenyltetrahydrofolate. 5,10-Methylenetetrahydrofolate + NADP+ <=> 5,10-Methenyltetrahydrofolate + NADPH (R01220, EC 1.5.1.5). Catalysed by methylenetetrahydrofolate dehydrogenase (NADP+) / methenyltetrahydrofolate cyclohydrolase: folD (Chls_375).
3. 5,10-Methenyltetrahydrofolate <=> 10-Formyltetrahydrofolate. 5,10-Methenyltetrahydrofolate + H2O <=> 10-Formyltetrahydrofolate + H+ (R01655, EC 3.5.4.9). Catalysed by methylenetetrahydrofolate dehydrogenase (NADP+) / methenyltetrahydrofolate cyclohydrolase: folD.
4. 10-Formyltetrahydrofolate <=> Tetrahydrofolate. Reaction R00943. No gene is listed for this step.

Adenine ribonucleotide biosynthesis, IMP => ADP,ATP (module M00049, partly present):
1. IMP <=> N6-(1,2-Dicarboxyethyl)-AMP. Reaction R01135. No gene is listed for this step.
2. N6-(1,2-Dicarboxyethyl)-AMP <=> AMP. Reaction R01083. No gene is listed for this step.
3. AMP <=> ADP. ATP + AMP <=> 2 ADP (R00127, EC 2.7.4.3). Catalysed by adenylate kinase: adk (Chls_430).
4. ADP <=> ATP. ATP + NDP <=> ADP + Nucleoside triphosphate (R00331, EC 2.7.4.6). Catalysed by nucleoside-diphosphate kinase: ndk.

Guanine ribonucleotide biosynthesis, IMP => GDP,GTP (module M00050, partly present):
1. IMP <=> Xanthosine 5'-phosphate. Reaction R01130. No gene is listed for this step.
2. Xanthosine 5'-phosphate <=> GMP. Reaction R01230 or R01231. No gene is listed for this step.
3. GMP <=> GDP. ATP + GMP <=> ADP + GDP (R00332, EC 2.7.4.8). Catalysed by guanylate kinase: gmk (Chls_324).
4. GDP <=> GTP. ATP + GDP <=> ADP + GTP (R00330, EC 2.7.4.6). Catalysed by nucleoside-diphosphate kinase: ndk.

Triacylglycerol biosynthesis (module M00089, partly present):
1. sn-Glycerol 3-phosphate <=> 1-Acyl-sn-glycerol 3-phosphate. sn-Glycerol 3-phosphate + Acyl-CoA <=> 1-Acyl-sn-glycerol 3-phosphate + CoA (R00851, EC 2.3.1.15). Catalysed by glycerol-3-phosphate O-acyltransferase: hypothetical_protein (Chls_211).
2. 1-Acyl-sn-glycerol 3-phosphate <=> Phosphatidate. Phosphatidate + CoA <=> 1-Acyl-sn-glycerol 3-phosphate + Acyl-CoA (R02241, EC 2.3.1.51). Catalysed by 1-acyl-sn-glycerol-3-phosphate acyltransferase: hypothetical_protein (Chls_178), plsC (Chls_794).
3. Phosphatidate <=> 1,2-Diacyl-sn-glycerol. Reaction R02239. No gene is listed for this step.
4. 1,2-Diacyl-sn-glycerol <=> Triacylglycerol. Reaction R02251. No gene is listed for this step.

Lipoic acid biosynthesis, plants and bacteria, octanoyl-ACP => dihydrolipoyl-E2/H (module M00881, partly present):
1. Octanoyl-[acp] <=> [Lipoyl-carrier protein E2]-N6-octanoyl-L-lysine. Reaction R12427. No gene is listed for this step.
2. [Lipoyl-carrier protein E2]-N6-octanoyl-L-lysine <=> Enzyme N6-(dihydrolipoyl)lysine. [Lipoyl-carrier protein E2]-N6-octanoyl-L-lysine + [Fe-S] cluster scaffold protein carrying a [4Fe-4S]2+ cluster + 2 S-Adenosyl-L-methionine + 2 Reduced [2Fe-2S] ferredoxin + 8 H+ <=> Enzyme N6-(dihydrolipoyl)lysine + [Fe-S] cluster scaffold protein + 2 Hydrogen sulfide + 4 Fe2+ + 2 L-Methionine + 2 5'-Deoxyadenosine + 2 Oxidized [2Fe-2S] ferredoxin (R12423, EC 2.8.1.8). Catalysed by lipoyl synthase: lipA (Chls_908).
3. From the substrate of step 1: Octanoyl-[acp] <=> [Glycine cleavage system H]-N6-octanoyl-L-lysine. Reaction R12428. No gene is listed for this step.
4. [Glycine cleavage system H]-N6-octanoyl-L-lysine <=> Dihydrolipoylprotein. [Glycine cleavage system H]-N6-octanoyl-L-lysine + [Fe-S] cluster scaffold protein carrying a [4Fe-4S]2+ cluster + 2 S-Adenosyl-L-methionine + 2 Reduced [2Fe-2S] ferredoxin + 8 H+ <=> Dihydrolipoylprotein + [Fe-S] cluster scaffold protein + 2 Hydrogen sulfide + 4 Fe2+ + 2 L-Methionine + 2 5'-Deoxyadenosine + 2 Oxidized [2Fe-2S] ferredoxin (R12424, EC 2.8.1.8). Catalysed by lipoyl synthase: lipA.

Guanine ribonucleotide degradation, GMP => Urate (module M00959, partly present):
1. GMP <=> Guanosine. GMP + H2O <=> Guanosine + Orthophosphate (R01227, EC 3.1.3.5). Catalysed by 5'/3'-nucleotidase: surE.
2. Guanosine <=> Guanine. Guanosine + Orthophosphate <=> Guanine + alpha-D-Ribose 1-phosphate (R02147, EC 2.4.2.1). Catalysed by purine-nucleoside/S-methyl-5'-thioadenosine phosphorylase / adenosine deaminase: Multicopper_polyphenol_oxlocus_tagase.
3. Guanine <=> Xanthine. Reaction R01676. No gene is listed for this step.
4. Xanthine <=> Urate. Reaction R02103 or R02107. No gene is listed for this step.

Further reactions:
* 5'-Methylthioadenosine <=> S-Methyl-5-thio-D-ribose 1-phosphate. 5'-Methylthioadenosine + Orthophosphate <=> Adenine + S-Methyl-5-thio-D-ribose 1-phosphate (R01402, EC 2.4.2.28). Catalysed by purine-nucleoside/S-methyl-5'-thioadenosine phosphorylase / adenosine deaminase: Multicopper_polyphenol_oxlocus_tagase.
* trans-Anhydromevalonate 5-phosphate <=> Isopentenyl phosphate. trans-Anhydromevalonate 5-phosphate <=> Isopentenyl phosphate + CO2 (R12895, EC 4.1.1.126). Catalysed by flavin prenyltransferase: ubiX (Chls_532).
* D-Fructose 6-phosphate <=> D-Fructose 1,6-bisphosphate. ATP + D-Fructose 6-phosphate <=> ADP + D-Fructose 1,6-bisphosphate (R00756, EC 2.7.1.11). Catalysed by 6-phosphofructokinase 1: pfkA (Chls_516).
* Glycine <=> Ammonia. Glycine + Tetrahydrofolate + NAD+ <=> 5,10-Methylenetetrahydrofolate + Ammonia + CO2 + NADH + H+ (R01221, EC 1.4.1.27). Catalysed by dihydrolipoyl dehydrogenase: lpdA; glycine cleavage system H protein: gcsH (Chls_598).
* Demethylmenaquinol <=> Menaquinol. Demethylmenaquinol + S-Adenosyl-L-methionine <=> Menaquinol + S-Adenosyl-L-homocysteine (R09736, EC 2.1.1.163). Catalysed by demethylmenaquinone methyltransferase / 2-methoxy-6-polyprenyl-1,4-benzoquinol methylase: ubiE (Chls_763).
* 4-Hydroxybenzoate + all-trans-Polyprenyl diphosphate <=> 4-Hydroxy-3-polyprenylbenzoate. all-trans-Polyprenyl diphosphate + 4-Hydroxybenzoate <=> 4-Hydroxy-3-polyprenylbenzoate + Diphosphate (R05000, EC 2.5.1.39). Catalysed by 4-hydroxybenzoate polyprenyltransferase: ubiA (Chls_531).
* 4-Hydroxy-3-polyprenylbenzoate <=> 2-Polyprenylphenol. 2-Polyprenylphenol + CO2 <=> 4-Hydroxy-3-polyprenylbenzoate (R04985, EC 4.1.1.98). Catalysed by flavin prenyltransferase: ubiX.
* 2-Methoxy-6-all-trans-polyprenyl-1,4-benzoquinol <=> 5-Methoxy-2-methyl-3-(all-trans-polyprenyl)benzene-1,4-diol. S-Adenosyl-L-methionine + 2-Methoxy-6-all-trans-polyprenyl-1,4-benzoquinol <=> S-Adenosyl-L-homocysteine + 5-Methoxy-2-methyl-3-(all-trans-polyprenyl)benzene-1,4-diol (R09737, EC 2.1.1.201). Catalysed by demethylmenaquinone methyltransferase / 2-methoxy-6-polyprenyl-1,4-benzoquinol methylase: ubiE.
* 4-Methyl-2-oxopentanoate + Thiamin diphosphate <=> 3-Methyl-1-hydroxybutyl-ThPP + CO2 (R07601, EC 1.2.4.4). Catalysed by 2-oxoisovalerate dehydrogenase E1 component: acetoin_dehydrogenase_E1 (Chls_665).
* 3-Methyl-1-hydroxybutyl-ThPP + Enzyme N6-(lipoyl)lysine <=> [Dihydrolipoyllysine-residue (2-methylpropanoyl)transferase] S-(3-methylbutanoyl)dihydrolipoyllysine + Thiamin diphosphate (R07602, EC 1.2.4.4). Catalysed by 2-oxoisovalerate dehydrogenase E1 component: acetoin_dehydrogenase_E1.
* D-Mannose 6-phosphate <=> D-Mannose 1-phosphate (R01818, EC 5.4.2.8). Catalysed by phosphomannomutase: Phosphomannomutase (Chls_612).
* Oxaloacetate <=> L-Aspartate. L-Aspartate + 2-Oxoglutarate <=> Oxaloacetate + L-Glutamate (R00355, EC 2.6.1.1). Catalysed by aspartate aminotransferase: aspC (Chls_005).
* Anthraniloyl-CoA <=> 2-Methylquinolin-4-ol. Anthraniloyl-CoA + 2 Malonyl-CoA <=> 2-Methylquinolin-4-ol + 3 CO2 + 3 CoA (R12049, EC 2.3.1.-). Catalysed by acyl carrier protein: acpP (Chls_551).
* Indoleglycerol phosphate <=> Indole. Indoleglycerol phosphate <=> Indole + D-Glyceraldehyde 3-phosphate (R02340, EC 4.2.1.20). Catalysed by tryptophan synthase alpha chain: trpA (Chls_482); tryptophan synthase beta chain: trpB (Chls_481).
* Pimeloyl-[acyl-carrier protein] <=> 8-Amino-7-oxononanoate. Pimeloyl-[acyl-carrier protein] + L-Alanine <=> 8-Amino-7-oxononanoate + Acyl-carrier protein + CO2 (R10124, EC 2.3.1.47). Catalysed by 8-amino-7-oxononanoate synthase: bioF (Chls_180).
* Pimeloyl-CoA <=> 8-Amino-7-oxononanoate. Pimeloyl-CoA + L-Alanine <=> 8-Amino-7-oxononanoate + CoA + CO2 (R03210, EC 2.3.1.47). Catalysed by 8-amino-7-oxononanoate synthase: bioF.
* Starch <=> Maltodextrin. Starch + n H2O <=> (n+1) Maltodextrin (R11261, EC 3.2.1.68). Catalysed by isoamylase: glycosyl_hydrolase (Chls_337).
* 3-[(1-Carboxyvinyl)oxy]benzoate <=> 6-Amino-6-deoxyfutalosine. S-Adenosyl-L-methionine + 3-[(1-Carboxyvinyl)oxy]benzoate + H2O <=> 6-Amino-6-deoxyfutalosine + L-Methionine + HCO3- (R10667, EC 2.5.1.120). Catalysed by aminodeoxyfutalosine synthase: aminodeoxyfutalosine_synthase (Chls_761).
* Dehypoxanthine futalosine <=> Cyclic dehypoxanthine futalosine. Dehypoxanthine futalosine + S-Adenosyl-L-methionine <=> Cyclic dehypoxanthine futalosine + 5'-Deoxyadenosine + L-Methionine (R08588, EC 1.21.98.1). Catalysed by cyclic dehypoxanthinyl futalosine synthase: Cyclic_dehypoxanthine_futalosine_synthase (Chls_169).
* Indoleglycerol phosphate <=> L-Tryptophan. L-Serine + Indoleglycerol phosphate <=> L-Tryptophan + D-Glyceraldehyde 3-phosphate + H2O (R02722, EC 4.2.1.20). Catalysed by tryptophan synthase alpha chain: trpA; tryptophan synthase beta chain: trpB.
* (2R)-3-Sulfolactate <=> 3-Sulfopyruvate. (2R)-3-Sulfolactate + NAD+ <=> 3-Sulfopyruvate + NADH + H+ (R07136, EC 1.1.1.37). Catalysed by malate dehydrogenase: mdhC.
* L-Tyrosine <=> 3-(4-Hydroxyphenyl)pyruvate. L-Tyrosine + 2-Oxoglutarate <=> 3-(4-Hydroxyphenyl)pyruvate + L-Glutamate (R00734, EC 2.6.1.1). Catalysed by aspartate aminotransferase: aspC.
* Dephospho-CoA <=> CoA. ATP + Dephospho-CoA <=> ADP + CoA (R00130, EC 2.7.1.24). Catalysed by dephospho-CoA kinase: coaE (Chls_837).
